The Consensus Genome-Scale Metabolic Model of Yeast (hongzhonglu/digital_cell_course): Arginine biosynthesis
Organism: Saccharomyces cerevisiae S288C
8 reactions and 7 genes.

1. N-acteylglutamate synthase (r_0761), EC 2.3.1.1, 2.3.1.35
   acetyl-CoA + L-glutamate <=> coenzyme A + H+ + N-acetyl-L-glutamate  (mitochondrion)
   Genes: ARG2 [YJL071W] or ARG7 [YMR062C]

2. acetylglutamate kinase (r_0115), EC 1.2.1.38, 2.7.2.8
   ATP + N-acetyl-L-glutamate => ADP + N-acetyl-L-gamma-glutamyl phosphate  (mitochondrion)
   Genes: ARG56 [YER069W]

3. N-acetyl-g-glutamyl-phosphate reductase (r_0759), EC 1.2.1.38, 2.7.2.8
   H+ + N-acetyl-L-gamma-glutamyl phosphate + NADPH => 2-acetamido-5-oxopentanoate + NADP(+) + phosphate  (mitochondrion)
   Genes: ARG56 [YER069W]

4. acteylornithine transaminase (r_0118), EC 2.6.1.11
   2-acetamido-5-oxopentanoate + L-glutamate => 2-oxoglutarate + N(2)-acetyl-L-ornithine  (mitochondrion)
   Genes: ARG8 [YOL140W]

5. ornithine transacetylase (r_0818), EC 2.3.1.1, 2.3.1.35
   L-glutamate + N(2)-acetyl-L-ornithine => N-acetyl-L-glutamate + ornithine  (mitochondrion)
   Genes: ARG7 [YMR062C]

6. ornithine carbamoyltransferase (r_0816), EC 2.1.3.3
   carbamoyl phosphate + ornithine => H+ + L-citrulline + phosphate  (cytoplasm)
   Genes: ARG3 [YJL088W]

7. argininosuccinate synthase (r_0208), EC 6.3.4.5
   ATP + L-aspartate + L-citrulline <=> (N(omega)-L-arginino)succinic acid + AMP + diphosphate + H+  (cytoplasm)
   Genes: ARG1 [YOL058W]
   Evidence: PMID 35347
   Note: MetaNetX ID curated (PR #220)

8. argininosuccinate lyase (r_0207), EC 4.3.2.1
   (N(omega)-L-arginino)succinic acid <=> fumarate + L-arginine  (cytoplasm)
   Genes: ARG4 [YHR018C]
   Note: MetaNetX ID curated (PR #220)